Purine metabolism - Methylomonas sp. LL1
KEGG pathway mell00230
Organism: Methylomonas sp. LL1 (Prokaryotes > Bacteria > other Gammaproteobacteria > Methylomonas)
The steps and any description are KEGG's general ones. This genome's genes are matched to them by orthology.
Class: Metabolism > Nucleotide metabolism

De novo purine biosynthesis, PRPP + glutamine => IMP (module M00048, complete in this genome)
(1) 5-Phospho-alpha-D-ribose 1-diphosphate + L-Glutamine => 5-Phosphoribosylamine. 5-Phosphoribosylamine + Diphosphate + L-Glutamate <=> L-Glutamine + 5-Phospho-alpha-D-ribose 1-diphosphate + H2O (R01072, EC 2.4.2.14). Catalysed by amidophosphoribosyltransferase: purF (IVG45_02475).
(2) 5-Phosphoribosylamine => 5'-Phosphoribosylglycinamide. ATP + 5-Phosphoribosylamine + Glycine <=> ADP + Orthophosphate + 5'-Phosphoribosylglycinamide (R04144, EC 6.3.4.13). Catalysed by phosphoribosylamine---glycine ligase: purD (IVG45_09910).
(3) 5'-Phosphoribosylglycinamide => 5'-Phosphoribosyl-N-formylglycinamide. Formate + ATP + 5'-Phosphoribosylglycinamide <=> ADP + Orthophosphate + 5'-Phosphoribosyl-N-formylglycinamide (R06974, EC 6.3.1.21). Catalysed by phosphoribosylglycinamide formyltransferase 2: purT (IVG45_12625).
(4) 5'-Phosphoribosyl-N-formylglycinamide => 2-(Formamido)-N1-(5'-phosphoribosyl)acetamidine. ATP + 5'-Phosphoribosyl-N-formylglycinamide + L-Glutamine + H2O <=> ADP + Orthophosphate + 2-(Formamido)-N1-(5'-phosphoribosyl)acetamidine + L-Glutamate (R04463, EC 6.3.5.3). Catalysed by phosphoribosylformylglycinamidine synthase: purL (IVG45_04750).
(5) 2-(Formamido)-N1-(5'-phosphoribosyl)acetamidine => Aminoimidazole ribotide. ATP + 2-(Formamido)-N1-(5'-phosphoribosyl)acetamidine <=> ADP + Orthophosphate + Aminoimidazole ribotide (R04208, EC 6.3.3.1). Catalysed by phosphoribosylformylglycinamidine cyclo-ligase: purM (IVG45_01455).
(6) Aminoimidazole ribotide => 5-Carboxyamino-1-(5-phospho-D-ribosyl)imidazole. ATP + Aminoimidazole ribotide + HCO3- <=> ADP + Orthophosphate + 5-Carboxyamino-1-(5-phospho-D-ribosyl)imidazole (R07404, EC 6.3.4.18). Catalysed by 5-(carboxyamino)imidazole ribonucleotide synthase: IVG45_05320.
(7) 5-Carboxyamino-1-(5-phospho-D-ribosyl)imidazole <=> 1-(5-Phospho-D-ribosyl)-5-amino-4-imidazolecarboxylate (R07405, EC 5.4.99.18). Catalysed by 5-(carboxyamino)imidazole ribonucleotide mutase: purE (IVG45_05325).
(8) 1-(5-Phospho-D-ribosyl)-5-amino-4-imidazolecarboxylate <=> 1-(5'-Phosphoribosyl)-5-amino-4-(N-succinocarboxamide)-imidazole. ATP + 1-(5-Phospho-D-ribosyl)-5-amino-4-imidazolecarboxylate + L-Aspartate <=> ADP + Orthophosphate + 1-(5'-Phosphoribosyl)-5-amino-4-(N-succinocarboxamide)-imidazole (R04591, EC 6.3.2.6). Catalysed by phosphoribosylaminoimidazole-succinocarboxamide synthase: IVG45_17895.
(9) 1-(5'-Phosphoribosyl)-5-amino-4-(N-succinocarboxamide)-imidazole <=> 1-(5'-Phosphoribosyl)-5-amino-4-imidazolecarboxamide. 1-(5'-Phosphoribosyl)-5-amino-4-(N-succinocarboxamide)-imidazole <=> Fumarate + 1-(5'-Phosphoribosyl)-5-amino-4-imidazolecarboxamide (R04559, EC 4.3.2.2). Catalysed by adenylosuccinate lyase: purB (IVG45_09380).
(10) 1-(5'-Phosphoribosyl)-5-amino-4-imidazolecarboxamide => 1-(5'-Phosphoribosyl)-5-formamido-4-imidazolecarboxamide. 10-Formyltetrahydrofolate + 1-(5'-Phosphoribosyl)-5-amino-4-imidazolecarboxamide <=> Tetrahydrofolate + 1-(5'-Phosphoribosyl)-5-formamido-4-imidazolecarboxamide (R04560, EC 2.1.2.3). Catalysed by phosphoribosylaminoimidazolecarboxamide formyltransferase / IMP cyclohydrolase: purH (IVG45_01465).
(11) 1-(5'-Phosphoribosyl)-5-formamido-4-imidazolecarboxamide <=> IMP. IMP + H2O <=> 1-(5'-Phosphoribosyl)-5-formamido-4-imidazolecarboxamide (R01127, EC 3.5.4.10). Catalysed by phosphoribosylaminoimidazolecarboxamide formyltransferase / IMP cyclohydrolase: purH.

Adenine ribonucleotide degradation, AMP => Urate (module M00958, complete in this genome)
(1) AMP => IMP. Reaction R00181. No gene is listed for this step.
(2) IMP => Inosine. IMP + H2O <=> Inosine + Orthophosphate (R01126, EC 3.1.3.5, 3.1.3.-). Catalysed by 5'-nucleotidase: IVG45_01750; 5'/3'-nucleotidase: surE (IVG45_14480); GMP/IMP 5'-nucleotidase: yrfG (IVG45_17530).
(3) From the substrate of step 1: AMP => Adenosine. AMP + H2O <=> Adenosine + Orthophosphate (R00183, EC 3.1.3.5). Catalysed by 5'-nucleotidase: IVG45_01750; 5'/3'-nucleotidase: surE.
(4) Adenosine => Inosine. Adenosine + H2O <=> Inosine + Ammonia (R01560, EC 3.5.4.4). Catalysed by adenosine deaminase: IVG45_02840; purine-nucleoside/S-methyl-5'-thioadenosine phosphorylase / adenosine deaminase: pgeF (IVG45_16755).
(5) Inosine <=> Hypoxanthine. Inosine + Orthophosphate <=> Hypoxanthine + alpha-D-Ribose 1-phosphate (R01863, EC 2.4.2.1). Catalysed by purine-nucleoside/S-methyl-5'-thioadenosine phosphorylase / adenosine deaminase: pgeF; purine/pyrimidine-nucleoside phosphorylase: IVG45_08070.
(6) Hypoxanthine => Xanthine. Hypoxanthine + NAD+ + H2O <=> Xanthine + NADH + H+ (R01768, EC 1.17.1.4). Catalysed by xanthine dehydrogenase small subunit: IVG45_08860; xanthine dehydrogenase large subunit: IVG45_08855.
(7) Xanthine => Urate. Xanthine + NAD+ + H2O <=> Urate + NADH + H+ (R02103, EC 1.17.1.4). Catalysed by xanthine dehydrogenase small subunit: IVG45_08860; xanthine dehydrogenase large subunit: IVG45_08855.

Guanine ribonucleotide biosynthesis, IMP => GDP,GTP (module M00050, complete in this genome)
(1) IMP => Xanthosine 5'-phosphate. IMP + NAD+ + H2O <=> Xanthosine 5'-phosphate + NADH + H+ (R01130, EC 1.1.1.205). Catalysed by IMP dehydrogenase: guaB (IVG45_18400).
(2) Xanthosine 5'-phosphate => GMP. ATP + Xanthosine 5'-phosphate + Ammonia <=> AMP + Diphosphate + GMP (R01230, EC 6.3.5.2). Catalysed by GMP synthase (glutamine-hydrolysing): guaA (IVG45_18395). Alternatively: ATP + Xanthosine 5'-phosphate + L-Glutamine + H2O <=> AMP + Diphosphate + GMP + L-Glutamate (R01231, EC 6.3.5.2). Catalysed by GMP synthase (glutamine-hydrolysing): guaA.
(3) GMP <=> GDP. ATP + GMP <=> ADP + GDP (R00332, EC 2.7.4.8). Catalysed by guanylate kinase: gmk (IVG45_16315).
(4) GDP <=> GTP. ATP + GDP <=> ADP + GTP (R00330, EC 2.7.4.6). Catalysed by nucleoside-diphosphate kinase: ndk (IVG45_20570).

Adenine ribonucleotide biosynthesis, IMP => ADP,ATP (module M00049, complete in this genome)
(1) IMP => N6-(1,2-Dicarboxyethyl)-AMP. GTP + IMP + L-Aspartate <=> GDP + Orthophosphate + N6-(1,2-Dicarboxyethyl)-AMP (R01135, EC 6.3.4.4). Catalysed by adenylosuccinate synthase: IVG45_09750.
(2) N6-(1,2-Dicarboxyethyl)-AMP => AMP. N6-(1,2-Dicarboxyethyl)-AMP <=> Fumarate + AMP (R01083, EC 4.3.2.2). Catalysed by adenylosuccinate lyase: purB.
(3) AMP <=> ADP. ATP + AMP <=> 2 ADP (R00127, EC 2.7.4.3). Catalysed by adenylate kinase: adk (IVG45_15075).
(4) ADP <=> ATP. ATP + NDP <=> ADP + Nucleoside triphosphate (R00331, EC 2.7.4.6). Catalysed by nucleoside-diphosphate kinase: ndk.

Guanine ribonucleotide degradation, GMP => Urate (module M00959, complete in this genome)
(1) GMP => Guanosine. GMP + H2O <=> Guanosine + Orthophosphate (R01227, EC 3.1.3.5, 3.1.3.-). Catalysed by 5'-nucleotidase: IVG45_01750; 5'/3'-nucleotidase: surE; GMP/IMP 5'-nucleotidase: yrfG.
(2) Guanosine <=> Guanine. Guanosine + Orthophosphate <=> Guanine + alpha-D-Ribose 1-phosphate (R02147, EC 2.4.2.1). Catalysed by purine-nucleoside/S-methyl-5'-thioadenosine phosphorylase / adenosine deaminase: pgeF; purine/pyrimidine-nucleoside phosphorylase: IVG45_08070.
(3) Guanine => Xanthine. Guanine + H2O <=> Xanthine + Ammonia (R01676, EC 3.5.4.3). Catalysed by guanine deaminase: IVG45_13210.
(4) Xanthine => Urate. Reaction R02103 (IVG45_08860, IVG45_08855), as in step 7 of module M00958.

Deoxyribonucleotide biosynthesis, ADP/GDP/CDP/UDP => dATP/dGTP/dCTP/dUTP (module M00053, partly present)
(1) ADP => dADP. dADP + Thioredoxin disulfide + H2O <=> Thioredoxin + ADP (R02017, EC 1.17.4.1). Catalysed by ribonucleoside-diphosphate reductase alpha chain: IVG45_03110.
(2) dADP <=> dATP. ATP + dADP <=> ADP + dATP (R01137, EC 2.7.4.6). Catalysed by nucleoside-diphosphate kinase: ndk.
(3) New starting compound: GDP => dGDP. dGDP + Thioredoxin disulfide + H2O <=> GDP + Thioredoxin (R02019, EC 1.17.4.1). Catalysed by ribonucleoside-diphosphate reductase alpha chain: IVG45_03110.
(4) dGDP <=> dGTP. ATP + dGDP <=> ADP + dGTP (R01857, EC 2.7.4.6). Catalysed by nucleoside-diphosphate kinase: ndk.
(5) New starting compound: CDP => dCDP. dCDP + Thioredoxin disulfide + H2O <=> Thioredoxin + CDP (R02024, EC 1.17.4.1). Catalysed by ribonucleoside-diphosphate reductase alpha chain: IVG45_03110.
(6) dCDP => dCTP. ATP + dCDP <=> ADP + dCTP (R02326, EC 2.7.4.6). Catalysed by nucleoside-diphosphate kinase: ndk.
(7) New starting compound: UDP => dUDP. dUDP + Thioredoxin disulfide + H2O <=> Thioredoxin + UDP (R02018, EC 1.17.4.1). Catalysed by ribonucleoside-diphosphate reductase alpha chain: IVG45_03110.
(8) dUDP => dUTP. ATP + dUDP <=> ADP + dUTP (R02331, EC 2.7.4.6). Catalysed by nucleoside-diphosphate kinase: ndk.

Further reactions
- D-Ribose 5-phosphate => 5-Phospho-alpha-D-ribose 1-diphosphate. ATP + D-Ribose 5-phosphate <=> AMP + 5-Phospho-alpha-D-ribose 1-diphosphate (R01049, EC 2.7.6.1). Catalysed by ribose-phosphate pyrophosphokinase: IVG45_19825.
- 1-(5'-Phosphoribosyl)-5-amino-4-imidazolecarboxamide <=> 5-Amino-4-imidazolecarboxyamide. 1-(5'-Phosphoribosyl)-5-amino-4-imidazolecarboxamide + Diphosphate <=> 5-Amino-4-imidazolecarboxyamide + 5-Phospho-alpha-D-ribose 1-diphosphate (R04378, EC 2.4.2.7). Catalysed by adenine phosphoribosyltransferase: IVG45_22145.
- Adenine => Hypoxanthine. Adenine + H2O <=> Hypoxanthine + Ammonia (R01244, EC 3.5.4.2). Catalysed by adenine deaminase: ade (IVG45_08865).
- Hypoxanthine => IMP. IMP + Diphosphate <=> Hypoxanthine + 5-Phospho-alpha-D-ribose 1-diphosphate (R01132, EC 2.4.2.8). Catalysed by hypoxanthine phosphoribosyltransferase: IVG45_02800.
- dAMP <=> dADP. ATP + dAMP <=> ADP + dADP (R01547, EC 2.7.4.3). Catalysed by adenylate kinase: adk.
- dAMP <=> Deoxyadenosine. dAMP + H2O <=> Deoxyadenosine + Orthophosphate (R02088, EC 3.1.3.5, 3.1.3.89). Catalysed by 5'-nucleotidase: IVG45_01750; 5'/3'-nucleotidase: surE; 5'-deoxynucleotidase: yfbR (IVG45_08350).
- Deoxyadenosine => Deoxyinosine. Deoxyadenosine + H2O <=> Deoxyinosine + Ammonia (R02556, EC 3.5.4.4). Catalysed by adenosine deaminase: IVG45_02840.
- AMP <=> Adenine. AMP + Diphosphate <=> Adenine + 5-Phospho-alpha-D-ribose 1-diphosphate (R00190, EC 2.4.2.7). Catalysed by adenine phosphoribosyltransferase: IVG45_22145.
- Adenosine <=> AMP. ATP + Adenosine <=> ADP + AMP (R00185, EC 2.7.1.20). Catalysed by adenosine kinase: IVG45_05130.
- Adenosine <=> Adenine. Adenosine + Orthophosphate <=> Adenine + alpha-D-Ribose 1-phosphate (R01561, EC 2.4.2.1). Catalysed by purine-nucleoside/S-methyl-5'-thioadenosine phosphorylase / adenosine deaminase: pgeF; purine/pyrimidine-nucleoside phosphorylase: IVG45_08070.
- Xanthine => Xanthosine 5'-phosphate. Xanthosine 5'-phosphate + Diphosphate <=> Xanthine + 5-Phospho-alpha-D-ribose 1-diphosphate (R02142, EC 2.4.2.8). Catalysed by hypoxanthine phosphoribosyltransferase: IVG45_02800.
- Xanthosine 5'-phosphate => Xanthosine. Xanthosine 5'-phosphate + H2O <=> Xanthosine + Orthophosphate (R02719, EC 3.1.3.5). Catalysed by 5'-nucleotidase: IVG45_01750; 5'/3'-nucleotidase: surE.
- Xanthosine <=> Xanthine. Xanthosine + Orthophosphate <=> Xanthine + alpha-D-Ribose 1-phosphate (R02297, EC 2.4.2.1). Catalysed by purine/pyrimidine-nucleoside phosphorylase: IVG45_08070.
- P1,P4-Bis(5'-adenosyl)tetraphosphate => ADP. P1,P4-Bis(5'-adenosyl)tetraphosphate + H2O <=> 2 ADP (R00125, EC 3.6.1.41). Catalysed by bis(5'-nucleosyl)-tetraphosphatase (symmetrical): IVG45_05870, IVG45_15565.
- ATP => AMP. ATP + H2O <=> AMP + Diphosphate (R00087, EC 3.6.1.9). Catalysed by nucleoside triphosphate diphosphatase: mazG (IVG45_05135).
- ATP => 3',5'-Cyclic AMP. ATP <=> 3',5'-Cyclic AMP + Diphosphate (R00089, EC 4.6.1.1). Catalysed by adenylate cyclase: IVG45_01570; adenylate cyclase, class 1: IVG45_21350.
- 3',5'-Cyclic AMP => AMP. 3',5'-Cyclic AMP + H2O <=> AMP (R00191, EC 3.1.4.53). Catalysed by 3',5'-cyclic-AMP phosphodiesterase: cpdA (IVG45_10785).
- Guanine => GMP. GMP + Diphosphate <=> Guanine + 5-Phospho-alpha-D-ribose 1-diphosphate (R01229, EC 2.4.2.8). Catalysed by hypoxanthine phosphoribosyltransferase: IVG45_02800.
- dGTP => dGMP. dGTP + H2O <=> dGMP + Diphosphate (R01855, EC 3.6.1.-). Catalysed by XTP/dITP diphosphohydrolase: rdgB (IVG45_15400).
- dGMP <=> Deoxyguanosine. dGMP + H2O <=> Deoxyguanosine + Orthophosphate (R01968, EC 3.1.3.5, 3.1.3.89). Catalysed by 5'-nucleotidase: IVG45_01750; 5'/3'-nucleotidase: surE; 5'-deoxynucleotidase: yfbR.
- dGMP <=> dGDP. ATP + dGMP <=> ADP + dGDP (R02090, EC 2.7.4.8). Catalysed by guanylate kinase: gmk.
- N6-Succino-2-amino-2'-deoxyadenylate => dZMP. N6-Succino-2-amino-2'-deoxyadenylate <=> dZMP + Fumarate (R12851, EC 4.3.2.2). Catalysed by adenylosuccinate lyase: purB.
- dZMP => dZDP. dZMP + ATP <=> dZDP + ADP (R12852, EC 2.7.4.8). Catalysed by guanylate kinase: gmk.
- dZDP => dZTP. dZDP + ATP <=> dZTP + ADP (R12853, EC 2.7.4.6). Catalysed by nucleoside-diphosphate kinase: ndk.
- GTP => GMP. GTP + H2O <=> GMP + Diphosphate (R00426, EC 3.6.1.9). Catalysed by nucleoside triphosphate diphosphatase: mazG.
- GTP => Guanosine 3'-diphosphate 5'-triphosphate. ATP + GTP <=> AMP + Guanosine 3'-diphosphate 5'-triphosphate (R00429, EC 2.7.6.5). Catalysed by GTP pyrophosphokinase: IVG45_14315; GTP diphosphokinase / guanosine-3',5'-bis(diphosphate) 3'-diphosphatase: IVG45_10200.
- Guanosine 3'-diphosphate 5'-triphosphate <=> Guanosine 3',5'-bis(diphosphate). Guanosine 3'-diphosphate 5'-triphosphate + H2O <=> Guanosine 3',5'-bis(diphosphate) + Orthophosphate (R03409, EC 3.6.1.11, 3.6.1.40). Catalysed by exopolyphosphatase / guanosine-5'-triphosphate,3'-diphosphate pyrophosphatase: ppx (IVG45_13340).
- Guanosine 3',5'-bis(diphosphate) <=> GDP. Guanosine 3',5'-bis(diphosphate) + H2O <=> GDP + Diphosphate (R00336, EC 3.1.7.2). Catalysed by GTP diphosphokinase / guanosine-3',5'-bis(diphosphate) 3'-diphosphatase: IVG45_10200.
- GTP => 3',5'-Cyclic GMP. GTP <=> 3',5'-Cyclic GMP + Diphosphate (R00434, EC 4.6.1.1). Catalysed by adenylate cyclase: IVG45_01570; adenylate cyclase, class 1: IVG45_21350.
- IDP <=> ITP. ATP + IDP <=> ADP + ITP (R00722, EC 2.7.4.6). Catalysed by nucleoside-diphosphate kinase: ndk.
- ITP => IMP. ITP + H2O <=> IMP + Diphosphate (R00720, EC 3.6.1.66). Catalysed by XTP/dITP diphosphohydrolase: rdgB; nucleoside triphosphate diphosphatase: mazG.
- ADP-ribose => D-Ribose 5-phosphate. ADP-ribose + H2O <=> AMP + D-Ribose 5-phosphate (R01054, EC 3.6.1.13, 3.6.1.-). Catalysed by ADP-ribose diphosphatase: IVG45_01630; ADP compounds hydrolase: nudE (IVG45_17535).
- alpha-D-Ribose 1-phosphate <=> D-Ribose 5-phosphate (R01057, EC 5.4.2.2). Catalysed by phosphoglucomutase: IVG45_15700; phosphomannomutase / phosphoglucomutase: IVG45_21860.
- XTP => Xanthosine 5'-phosphate. XTP + H2O <=> Xanthosine 5'-phosphate + Diphosphate (R02720, EC 3.6.1.66). Catalysed by XTP/dITP diphosphohydrolase: rdgB.
- dIDP <=> dITP. ATP + dIDP <=> ADP + dITP (R03530, EC 2.7.4.6). Catalysed by nucleoside-diphosphate kinase: ndk.
- dITP => 2'-Deoxyinosine 5'-phosphate. dITP + H2O <=> 2'-Deoxyinosine 5'-phosphate + Diphosphate (R03531, EC 3.6.1.66). Catalysed by XTP/dITP diphosphohydrolase: rdgB.
- 3'-AMP => Adenosine. 3'-AMP + H2O <=> Adenosine + Orthophosphate (R01562, EC 3.1.3.6). Catalysed by 5'/3'-nucleotidase: surE.
- Guanosine 3'-phosphate => Guanosine. Guanosine 3'-phosphate + H2O <=> Guanosine + Orthophosphate (R02148, EC 3.1.3.6). Catalysed by 5'/3'-nucleotidase: surE.
- Sulfate => Adenylyl sulfate. ATP + Sulfate <=> Diphosphate + Adenylyl sulfate (R00529, EC 2.7.7.4). Catalysed by sulfate adenylyltransferase subunit 1: cysN (IVG45_18365); sulfate adenylyltransferase subunit 2: cysD (IVG45_18360).
- Adenylyl sulfate => 3'-Phosphoadenylyl sulfate. ATP + Adenylyl sulfate <=> ADP + 3'-Phosphoadenylyl sulfate (R00509, EC 2.7.1.25). Catalysed by adenylylsulfate kinase: cysC (IVG45_01360).

Modules complete in this genome
- De novo purine biosynthesis, PRPP + glutamine => IMP (M00048)
- Adenine ribonucleotide biosynthesis, IMP => ADP,ATP (M00049)
- Guanine ribonucleotide biosynthesis, IMP => GDP,GTP (M00050)
- PRPP biosynthesis, ribose-5P => PRPP (M00005)
- Guanine ribonucleotide degradation, GMP => Urate (M00959)
- Adenine ribonucleotide degradation, AMP => Urate (M00958)
